Glutathione metabolism - Rhodovulum sp. MB263
KEGG pathway rhm00480
Organism: Rhodovulum sp. MB263 (Prokaryotes > Bacteria > Alphaproteobacteria > Rhodovulum)
Genes are placed on KEGG's reference pathway by orthology. The organism may not use every step.
Class: Metabolism > Metabolism of other amino acids

[Glutathione biosynthesis, glutamate => glutathione (module M00118, complete in this genome)]
1) L-Glutamate => gamma-L-Glutamyl-L-cysteine. ATP + L-Glutamate + L-Cysteine <=> ADP + Orthophosphate + gamma-L-Glutamyl-L-cysteine (R00894, EC 6.3.2.2). Catalysed by glutamate---cysteine ligase: B5V46_13565; glutamate---cysteine ligase / carboxylate-amine ligase: B5V46_10005.
2) gamma-L-Glutamyl-L-cysteine => Glutathione. ATP + gamma-L-Glutamyl-L-cysteine + Glycine <=> ADP + Orthophosphate + Glutathione (R00497, EC 6.3.2.3). Catalysed by glutathione synthase: B5V46_04670.

[Further reactions]
- 5-Oxoproline => L-Glutamate. ATP + 5-Oxoproline + 2 H2O <=> ADP + Orthophosphate + L-Glutamate (R00251, EC 3.5.2.9). Catalysed by 5-oxoprolinase (ATP-hydrolysing): B5V46_15405.
- NADPH + Glutathione disulfide => NADP+ + Glutathione. 2 Glutathione + NADP+ <=> Glutathione disulfide + NADPH + H+ (R00115, EC 1.8.1.7). Catalysed by glutathione reductase (NADPH): B5V46_14185.
- Glutathione => Glutathione disulfide. Hydrogen peroxide + 2 Glutathione <=> Glutathione disulfide + 2 H2O (R00274, EC 1.11.1.9). Catalysed by glutathione peroxidase: B5V46_08620.
- Glutathione => Cys-Gly + L-Glutamate. Glutathione + H2O <=> Cys-Gly + L-Glutamate (R00494, EC 3.4.19.13). Catalysed by gamma-glutamyltranspeptidase / glutathione hydrolase: B5V46_02595, B5V46_03875, B5V46_14870.
- Cys-Gly => Glycine + L-Cysteine. Cys-Gly + H2O <=> L-Cysteine + Glycine (R00899, EC 3.4.11.1, 3.4.11.2). Catalysed by leucyl aminopeptidase: B5V46_11425, B5V46_00950; aminopeptidase N: B5V46_06320.
- Glutathione + L-Amino acid => (5-L-Glutamyl)-L-amino acid + Cys-Gly. Glutathione + L-Amino acid <=> Cys-Gly + (5-L-Glutamyl)-L-amino acid (R01262, EC 2.3.2.2). Catalysed by gamma-glutamyltranspeptidase / glutathione hydrolase: B5V46_02595, B5V46_03875, B5V46_14870.
- RX + Glutathione => R-S-Glutathione. RX + Glutathione <=> Halide + R-S-Glutathione (R03522, EC 2.5.1.18). Catalysed by glutathione S-transferase: B5V46_01935, B5V46_12540, B5V46_04695, B5V46_00750.
- R-S-Glutathione => R-S-Cysteinylglycine + L-Glutamate. R-S-Glutathione + H2O <=> R-S-Cysteinylglycine + L-Glutamate (R03916, EC 2.3.2.2). Catalysed by gamma-glutamyltranspeptidase / glutathione hydrolase: B5V46_02595, B5V46_03875, B5V46_14870.
- R-S-Cysteinylglycine => S-Substituted L-cysteine + Glycine. R-S-Cysteinylglycine + H2O <=> S-Substituted L-cysteine + Glycine (R04951, EC 3.4.11.1, 3.4.11.2). Catalysed by leucyl aminopeptidase: B5V46_11425, B5V46_00950; aminopeptidase N: B5V46_06320.
- Glutathione <=> Cys-Gly + 5-Oxoproline (R11861, EC 4.3.2.7). Catalysed by glutathione-specific gamma-glutamylcyclotransferase: B5V46_15570.
- Glutathione => Glutathione disulfide. 2 Glutathione + ROOH <=> Glutathione disulfide + H2O + ROH (R12578, EC 1.11.1.27). Catalysed by glutaredoxin/glutathione-dependent peroxiredoxin: B5V46_01110.
- NADP+ => NADPH. Isocitrate + NADP+ <=> 2-Oxoglutarate + CO2 + NADPH + H+ (R00267, EC 1.1.1.42). Catalysed by isocitrate dehydrogenase: B5V46_07625.
- NADP+ => NADPH. beta-D-Glucose 6-phosphate + NADP+ <=> D-Glucono-1,5-lactone 6-phosphate + NADPH + H+ (R02736, EC 1.1.1.363, 1.1.1.49). Catalysed by glucose-6-phosphate 1-dehydrogenase: B5V46_06745.
- L-Ornithine => Putrescine. L-Ornithine <=> Putrescine + CO2 (R00670, EC 4.1.1.17). Catalysed by ornithine decarboxylase: B5V46_12705.
- Putrescine => Spermidine. S-Adenosylmethioninamine + Putrescine <=> 5'-Methylthioadenosine + Spermidine (R01920, EC 2.5.1.16). Catalysed by spermidine synthase: B5V46_19065, B5V46_09690.
- Cadaverine => Aminopropylcadaverine. S-Adenosylmethioninamine + Cadaverine <=> 5'-Methylthioadenosine + Aminopropylcadaverine (R08359, EC 2.5.1.16). Catalysed by spermidine synthase: B5V46_19065, B5V46_09690.

[Modules complete in this genome]
- Glutathione biosynthesis, glutamate => glutathione (M00118)
